Biosynthesis of secondary metabolites - Glaciecola sp. 4H-3-7+YE-5 (part 1 of 3)
KEGG pathway gag01110
Organism: Glaciecola sp. 4H-3-7+YE-5 (Prokaryotes > Bacteria > other Gammaproteobacteria > Glaciecola)
The steps and any description are KEGG's general ones. This genome's genes are matched to them by orthology.
Class: Pathway map

Valine/isoleucine biosynthesis, pyruvate => valine / 2-oxobutanoate => isoleucine (module M00019, complete in this genome)
Step 1: Pyruvate <=> (S)-2-Acetolactate. (S)-2-Acetolactate + CO2 <=> 2 Pyruvate (R00226, EC 2.2.1.6). Catalysed by acetolactate synthase I/II/III large subunit: Glaag_0695, Glaag_3828; acetolactate synthase I/III small subunit: Glaag_0696.
Step 2: (S)-2-Acetolactate <=> 3-Hydroxy-3-methyl-2-oxobutanoic acid (R05071, EC 1.1.1.86). Catalysed by ketol-acid reductoisomerase: Glaag_4214.
Step 3: 3-Hydroxy-3-methyl-2-oxobutanoic acid <=> (R)-2,3-Dihydroxy-3-methylbutanoate. (R)-2,3-Dihydroxy-3-methylbutanoate + NADP+ <=> 3-Hydroxy-3-methyl-2-oxobutanoic acid + NADPH + H+ (R04440, EC 1.1.1.86). Catalysed by ketol-acid reductoisomerase: Glaag_4214.
  Alternative to steps 2-3: (S)-2-Acetolactate => (R)-2,3-Dihydroxy-3-methylbutanoate. (R)-2,3-Dihydroxy-3-methylbutanoate + NADP+ <=> (S)-2-Acetolactate + NADPH + H+ (R04439, EC 1.1.1.86). Catalysed by ketol-acid reductoisomerase: Glaag_4214.
Step 4: (R)-2,3-Dihydroxy-3-methylbutanoate <=> 3-Methyl-2-oxobutanoic acid. (R)-2,3-Dihydroxy-3-methylbutanoate <=> 3-Methyl-2-oxobutanoic acid + H2O (R04441, EC 4.2.1.9). Catalysed by dihydroxy-acid dehydratase: Glaag_4209.
Step 5: 3-Methyl-2-oxobutanoic acid <=> L-Valine. L-Valine + 2-Oxoglutarate <=> 3-Methyl-2-oxobutanoic acid + L-Glutamate (R01214, EC 2.6.1.42). Catalysed by branched-chain amino acid aminotransferase: Glaag_1437.
Step 6: New starting compound: 2-Oxobutanoate <=> (S)-2-Aceto-2-hydroxybutanoate. Pyruvate + 2-Oxobutanoate <=> (S)-2-Aceto-2-hydroxybutanoate + CO2 (R08648, EC 2.2.1.6). Catalysed by acetolactate synthase I/II/III large subunit: Glaag_0695, Glaag_3828; acetolactate synthase I/III small subunit: Glaag_0696.
Step 7: (S)-2-Aceto-2-hydroxybutanoate <=> (R)-3-Hydroxy-3-methyl-2-oxopentanoate (R05069, EC 1.1.1.86). Catalysed by ketol-acid reductoisomerase: Glaag_4214.
Step 8: (R)-3-Hydroxy-3-methyl-2-oxopentanoate <=> (R)-2,3-Dihydroxy-3-methylpentanoate. (R)-2,3-Dihydroxy-3-methylpentanoate + NADP+ <=> (R)-3-Hydroxy-3-methyl-2-oxopentanoate + NADPH + H+ (R05068, EC 1.1.1.86). Catalysed by ketol-acid reductoisomerase: Glaag_4214.
Step 9: (R)-2,3-Dihydroxy-3-methylpentanoate <=> (S)-3-Methyl-2-oxopentanoic acid. (R)-2,3-Dihydroxy-3-methylpentanoate <=> (S)-3-Methyl-2-oxopentanoic acid + H2O (R05070, EC 4.2.1.9). Catalysed by dihydroxy-acid dehydratase: Glaag_4209.
Step 10: (S)-3-Methyl-2-oxopentanoic acid <=> L-Isoleucine. L-Isoleucine + 2-Oxoglutarate <=> (S)-3-Methyl-2-oxopentanoic acid + L-Glutamate (R02199, EC 2.6.1.42). Catalysed by branched-chain amino acid aminotransferase: Glaag_1437.

Histidine biosynthesis, PRPP => histidine (module M00026, complete in this genome)
Step 1: 5-Phospho-alpha-D-ribose 1-diphosphate <=> 1-(5-Phospho-D-ribosyl)-ATP. 1-(5-Phospho-D-ribosyl)-ATP + Diphosphate <=> ATP + 5-Phospho-alpha-D-ribose 1-diphosphate (R01071, EC 2.4.2.17). Catalysed by ATP phosphoribosyltransferase: Glaag_1443.
Step 2: 1-(5-Phospho-D-ribosyl)-ATP <=> Phosphoribosyl-AMP. 1-(5-Phospho-D-ribosyl)-ATP + H2O <=> Phosphoribosyl-AMP + Diphosphate (R04035, EC 3.6.1.31). Catalysed by phosphoribosyl-AMP cyclohydrolase / phosphoribosyl-ATP pyrophosphohydrolase: Glaag_1435.
Step 3: Phosphoribosyl-AMP <=> 5-(5-Phospho-D-ribosylaminoformimino)-1-(5-phosphoribosyl)-imidazole-4-carboxamide. Phosphoribosyl-AMP + H2O <=> 5-(5-Phospho-D-ribosylaminoformimino)-1-(5-phosphoribosyl)-imidazole-4-carboxamide (R04037, EC 3.5.4.19). Catalysed by phosphoribosyl-AMP cyclohydrolase / phosphoribosyl-ATP pyrophosphohydrolase: Glaag_1435.
Step 4: 5-(5-Phospho-D-ribosylaminoformimino)-1-(5-phosphoribosyl)-imidazole-4-carboxamide <=> N-(5'-Phospho-D-1'-ribulosylformimino)-5-amino-1-(5''-phospho-D-ribosyl)-4-imidazolecarboxamide (R04640, EC 5.3.1.16). Catalysed by phosphoribosylformimino-5-aminoimidazole carboxamide ribotide isomerase: Glaag_1438.
Step 5: N-(5'-Phospho-D-1'-ribulosylformimino)-5-amino-1-(5''-phospho-D-ribosyl)-4-imidazolecarboxamide <=> D-erythro-1-(Imidazol-4-yl)glycerol 3-phosphate. N-(5'-Phospho-D-1'-ribulosylformimino)-5-amino-1-(5''-phospho-D-ribosyl)-4-imidazolecarboxamide + L-Glutamine <=> D-erythro-1-(Imidazol-4-yl)glycerol 3-phosphate + 1-(5'-Phosphoribosyl)-5-amino-4-imidazolecarboxamide + L-Glutamate (R04558, EC 4.3.2.10). Catalysed by imidazole glycerol-phosphate synthase subunit HisF: Glaag_1436; imidazole glycerol-phosphate synthase subunit HisH: Glaag_1439.
Step 6: D-erythro-1-(Imidazol-4-yl)glycerol 3-phosphate <=> 3-(Imidazol-4-yl)-2-oxopropyl phosphate. D-erythro-1-(Imidazol-4-yl)glycerol 3-phosphate <=> 3-(Imidazol-4-yl)-2-oxopropyl phosphate + H2O (R03457, EC 4.2.1.19). Catalysed by imidazoleglycerol-phosphate dehydratase / histidinol-phosphatase: Glaag_1440.
Step 7: 3-(Imidazol-4-yl)-2-oxopropyl phosphate <=> L-Histidinol phosphate. L-Histidinol phosphate + 2-Oxoglutarate <=> 3-(Imidazol-4-yl)-2-oxopropyl phosphate + L-Glutamate (R03243, EC 2.6.1.9). Catalysed by histidinol-phosphate aminotransferase: Glaag_1441.
Step 8: L-Histidinol phosphate <=> L-Histidinol. L-Histidinol phosphate + H2O <=> L-Histidinol + Orthophosphate (R03013, EC 3.1.3.15). Catalysed by imidazoleglycerol-phosphate dehydratase / histidinol-phosphatase: Glaag_1440.
Step 9: L-Histidinol <=> L-Histidinal. L-Histidinol + NAD+ <=> L-Histidinal + NADH + H+ (R03012, EC 1.1.1.23). Catalysed by histidinol dehydrogenase: Glaag_1442.
Step 10: L-Histidinal <=> L-Histidine. L-Histidinal + H2O + NAD+ <=> L-Histidine + NADH + H+ (R01163, EC 1.1.1.23). Catalysed by histidinol dehydrogenase: Glaag_1442.

Heme biosynthesis, plants and bacteria, glutamate => heme (module M00121, complete in this genome)
Step 1: L-Glutamate <=> L-Glutamyl-tRNA(Glu). tRNA(Glu) + L-Glutamate + ATP <=> L-Glutamyl-tRNA(Glu) + Diphosphate + AMP (R05578, EC 6.1.1.17). Catalysed by glutamyl-tRNA synthetase: Glaag_1407.
Step 2: L-Glutamyl-tRNA(Glu) <=> (S)-4-Amino-5-oxopentanoate. L-Glutamyl-tRNA(Glu) + NADPH + H+ <=> (S)-4-Amino-5-oxopentanoate + tRNA(Glu) + NADP+ (R04109, EC 1.2.1.70). Catalysed by glutamyl-tRNA reductase: Glaag_1721.
Step 3: (S)-4-Amino-5-oxopentanoate <=> 5-Aminolevulinate. 5-Aminolevulinate <=> (S)-4-Amino-5-oxopentanoate (R02272, EC 5.4.3.8). Catalysed by glutamate-1-semialdehyde 2,1-aminomutase: Glaag_0572.
Step 4: 5-Aminolevulinate <=> Porphobilinogen. 2 5-Aminolevulinate <=> Porphobilinogen + 2 H2O (R00036, EC 4.2.1.24). Catalysed by porphobilinogen synthase: Glaag_4098.
Step 5: Porphobilinogen <=> Hydroxymethylbilane. 4 Porphobilinogen + H2O <=> Hydroxymethylbilane + 4 Ammonia (R00084, EC 2.5.1.61). Catalysed by hydroxymethylbilane synthase: Glaag_0433.
Step 6: Hydroxymethylbilane <=> Uroporphyrinogen III. Hydroxymethylbilane <=> Uroporphyrinogen III + H2O (R03165, EC 4.2.1.75). Catalysed by uroporphyrinogen-III synthase: Glaag_0432.
Step 7: Uroporphyrinogen III <=> Coproporphyrinogen III. Uroporphyrinogen III <=> Coproporphyrinogen III + 4 CO2 (R03197, EC 4.1.1.37). Catalysed by uroporphyrinogen decarboxylase: Glaag_0157.
Step 8: Coproporphyrinogen III <=> Protoporphyrinogen IX. Coproporphyrinogen III + Oxygen <=> Protoporphyrinogen IX + 2 CO2 + 2 H2O (R03220, EC 1.3.3.3). Catalysed by coproporphyrinogen III oxidase: Glaag_0029. Alternatively: Coproporphyrinogen III + 2 S-Adenosyl-L-methionine <=> Protoporphyrinogen IX + 2 CO2 + 2 L-Methionine + 2 5'-Deoxyadenosine (R06895, EC 1.3.98.3). Catalysed by oxygen-independent coproporphyrinogen III oxidase: Glaag_3305.
Step 9: Protoporphyrinogen IX => Protoporphyrin. Protoporphyrinogen IX + 3 Acceptor <=> Protoporphyrin + 3 Reduced acceptor (R12605, EC 1.3.99.-). Catalysed by protoporphyrinogen IX oxidase: Glaag_0623.
Step 10: Protoporphyrin <=> Heme. Protoporphyrin + Fe2+ <=> Heme + 2 H+ (R00310, EC 4.98.1.1). Catalysed by protoporphyrin/coproporphyrin ferrochelatase: Glaag_0303.

Riboflavin biosynthesis, plants and bacteria, GTP => riboflavin/FMN/FAD (module M00125, complete in this genome)
Step 1: GTP <=> 2,5-Diamino-6-(5-phospho-D-ribosylamino)pyrimidin-4(3H)-one. GTP + 4 H2O <=> Formate + 2,5-Diamino-6-(5-phospho-D-ribosylamino)pyrimidin-4(3H)-one + 2 Orthophosphate (R00425, EC 3.5.4.25). Catalysed by GTP cyclohydrolase II: Glaag_0330; 3,4-dihydroxy 2-butanone 4-phosphate synthase / GTP cyclohydrolase II: Glaag_3087.
Step 2: 2,5-Diamino-6-(5-phospho-D-ribosylamino)pyrimidin-4(3H)-one <=> 5-Amino-6-(5'-phosphoribosylamino)uracil. 2,5-Diamino-6-(5-phospho-D-ribosylamino)pyrimidin-4(3H)-one + H2O <=> 5-Amino-6-(5'-phosphoribosylamino)uracil + Ammonia (R03459, EC 3.5.4.26). Catalysed by diaminohydroxyphosphoribosylaminopyrimidine deaminase / 5-amino-6-(5-phosphoribosylamino)uracil reductase: Glaag_3089.
Step 3: 5-Amino-6-(5'-phosphoribosylamino)uracil <=> 5-Amino-6-(5'-phospho-D-ribitylamino)uracil. 5-Amino-6-(5'-phospho-D-ribitylamino)uracil + NADP+ <=> 5-Amino-6-(5'-phosphoribosylamino)uracil + NADPH + H+ (R03458, EC 1.1.1.193). Catalysed by diaminohydroxyphosphoribosylaminopyrimidine deaminase / 5-amino-6-(5-phosphoribosylamino)uracil reductase: Glaag_3089.
Step 4: 5-Amino-6-(5'-phospho-D-ribitylamino)uracil <=> 5-Amino-6-(1-D-ribitylamino)uracil. 5-Amino-6-(5'-phospho-D-ribitylamino)uracil + H2O <=> 5-Amino-6-(1-D-ribitylamino)uracil + Orthophosphate (R07280, EC 3.1.3.104). Catalysed by FMN hydrolase / 5-amino-6-(5-phospho-D-ribitylamino)uracil phosphatase: Glaag_0208.
Step 5: New starting compound: D-Ribulose 5-phosphate <=> L-3,4-Dihydroxybutan-2-one 4-phosphate. D-Ribulose 5-phosphate <=> L-3,4-Dihydroxybutan-2-one 4-phosphate + Formate (R07281, EC 4.1.99.12). Catalysed by 3,4-dihydroxy 2-butanone 4-phosphate synthase / GTP cyclohydrolase II: Glaag_3087.
Step 6: 5-Amino-6-(1-D-ribitylamino)uracil + L-3,4-Dihydroxybutan-2-one 4-phosphate <=> 6,7-Dimethyl-8-(D-ribityl)lumazine. 5-Amino-6-(1-D-ribitylamino)uracil + L-3,4-Dihydroxybutan-2-one 4-phosphate <=> 6,7-Dimethyl-8-(D-ribityl)lumazine + 2 H2O + Orthophosphate (R04457, EC 2.5.1.78). Catalysed by 6,7-dimethyl-8-ribityllumazine synthase: Glaag_3086.
Step 7: 6,7-Dimethyl-8-(D-ribityl)lumazine <=> Riboflavin. 2 6,7-Dimethyl-8-(D-ribityl)lumazine <=> Riboflavin + 5-Amino-6-(1-D-ribitylamino)uracil (R00066, EC 2.5.1.9). Catalysed by riboflavin synthase: Glaag_3088.
Step 8: Riboflavin <=> FMN. ATP + Riboflavin <=> ADP + FMN (R00549, EC 2.7.1.26). Catalysed by riboflavin kinase / FMN adenylyltransferase: Glaag_1153.
Step 9: FMN <=> FAD. ATP + FMN <=> Diphosphate + FAD (R00161, EC 2.7.7.2). Catalysed by riboflavin kinase / FMN adenylyltransferase: Glaag_1153.

Siroheme biosynthesis, glutamyl-tRNA => siroheme (module M00846, complete in this genome)
Step 1: L-Glutamyl-tRNA(Glu) <=> (S)-4-Amino-5-oxopentanoate. Reaction R04109 (Glaag_1721), as in step 2 of module M00121.
Step 2: (S)-4-Amino-5-oxopentanoate <=> 5-Aminolevulinate. Reaction R02272 (Glaag_0572), as in step 3 of module M00121.
Step 3: 5-Aminolevulinate <=> Porphobilinogen. Reaction R00036 (Glaag_4098), as in step 4 of module M00121.
Step 4: Porphobilinogen <=> Hydroxymethylbilane. Reaction R00084 (Glaag_0433), as in step 5 of module M00121.
Step 5: Hydroxymethylbilane <=> Uroporphyrinogen III. Reaction R03165 (Glaag_0432), as in step 6 of module M00121.
Step 6: Uroporphyrinogen III <=> Precorrin 2. 2 S-Adenosyl-L-methionine + Uroporphyrinogen III <=> 2 S-Adenosyl-L-homocysteine + Precorrin 2 (R03194, EC 2.1.1.107). Catalysed by uroporphyrin-III C-methyltransferase / precorrin-2 dehydrogenase / sirohydrochlorin ferrochelatase: Glaag_0491; uroporphyrin-III C-methyltransferase: Glaag_1919; uroporphyrin-III C-methyltransferase: Glaag_0431.
Step 7: Precorrin 2 <=> Sirohydrochlorin. Precorrin 2 + NAD+ <=> Sirohydrochlorin + NADH + H+ (R03947, EC 1.3.1.76). Catalysed by uroporphyrin-III C-methyltransferase / precorrin-2 dehydrogenase / sirohydrochlorin ferrochelatase: Glaag_0491.
Step 8: Sirohydrochlorin <=> Siroheme. Siroheme + 2 H+ <=> Fe2+ + Sirohydrochlorin (R02864, EC 4.99.1.4). Catalysed by uroporphyrin-III C-methyltransferase / precorrin-2 dehydrogenase / sirohydrochlorin ferrochelatase: Glaag_0491.

Shikimate pathway, phosphoenolpyruvate + erythrose-4P => chorismate (module M00022, complete in this genome)
Step 1: Phosphoenolpyruvate + D-Erythrose 4-phosphate <=> 2-Dehydro-3-deoxy-D-arabino-heptonate 7-phosphate. Phosphoenolpyruvate + D-Erythrose 4-phosphate + H2O <=> 2-Dehydro-3-deoxy-D-arabino-heptonate 7-phosphate + Orthophosphate (R01826, EC 2.5.1.54). Catalysed by 3-deoxy-7-phosphoheptulonate synthase: Glaag_2622, Glaag_2742.
Step 2: 2-Dehydro-3-deoxy-D-arabino-heptonate 7-phosphate <=> 3-Dehydroquinate. 2-Dehydro-3-deoxy-D-arabino-heptonate 7-phosphate <=> 3-Dehydroquinate + Orthophosphate (R03083, EC 4.2.3.4). Catalysed by 3-dehydroquinate synthase: Glaag_0731.
Step 3: 3-Dehydroquinate <=> 3-Dehydroshikimate. 3-Dehydroquinate <=> 3-Dehydroshikimate + H2O (R03084, EC 4.2.1.10). Catalysed by 3-dehydroquinate dehydratase II: Glaag_0094.
Step 4: 3-Dehydroshikimate <=> Shikimate. Shikimate + NADP+ <=> 3-Dehydroshikimate + NADPH + H+ (R02413, EC 1.1.1.25). Catalysed by shikimate dehydrogenase: Glaag_0031.
Step 5: Shikimate <=> Shikimate 3-phosphate. ATP + Shikimate <=> ADP + Shikimate 3-phosphate (R02412, EC 2.7.1.71). Catalysed by shikimate kinase: Glaag_0732.
Step 6: Shikimate 3-phosphate <=> 5-O-(1-Carboxyvinyl)-3-phosphoshikimate. Phosphoenolpyruvate + Shikimate 3-phosphate <=> Orthophosphate + 5-O-(1-Carboxyvinyl)-3-phosphoshikimate (R03460, EC 2.5.1.19). Catalysed by 3-phosphoshikimate 1-carboxyvinyltransferase: Glaag_2519.
Step 7: 5-O-(1-Carboxyvinyl)-3-phosphoshikimate <=> Chorismate. 5-O-(1-Carboxyvinyl)-3-phosphoshikimate <=> Chorismate + Orthophosphate (R01714, EC 4.2.3.5). Catalysed by chorismate synthase: Glaag_2789.

Tryptophan biosynthesis, chorismate => tryptophan (module M00023, complete in this genome)
Step 1: Chorismate <=> Anthranilate. Chorismate + Ammonia <=> Anthranilate + Pyruvate + H2O (R00985, EC 4.1.3.27). Catalysed by anthranilate synthase component I: Glaag_2905; anthranilate synthase component II: Glaag_2906. Alternatively: Chorismate + L-Glutamine <=> Anthranilate + Pyruvate + L-Glutamate (R00986, EC 4.1.3.27). Catalysed by anthranilate synthase component I: Glaag_2905; anthranilate synthase component II: Glaag_2906.
Step 2: Anthranilate <=> N-(5-Phospho-D-ribosyl)anthranilate. N-(5-Phospho-D-ribosyl)anthranilate + Diphosphate <=> Anthranilate + 5-Phospho-alpha-D-ribose 1-diphosphate (R01073, EC 2.4.2.18). Catalysed by anthranilate phosphoribosyltransferase: Glaag_2907.
Step 3: N-(5-Phospho-D-ribosyl)anthranilate <=> 1-(2-Carboxyphenylamino)-1-deoxy-D-ribulose 5-phosphate (R03509, EC 5.3.1.24). Catalysed by indole-3-glycerol phosphate synthase / phosphoribosylanthranilate isomerase: Glaag_2908.
Step 4: 1-(2-Carboxyphenylamino)-1-deoxy-D-ribulose 5-phosphate <=> Indoleglycerol phosphate. 1-(2-Carboxyphenylamino)-1-deoxy-D-ribulose 5-phosphate <=> Indoleglycerol phosphate + CO2 + H2O (R03508, EC 4.1.1.48). Catalysed by indole-3-glycerol phosphate synthase / phosphoribosylanthranilate isomerase: Glaag_2908.
Step 5: Indoleglycerol phosphate <=> L-Tryptophan. L-Serine + Indoleglycerol phosphate <=> L-Tryptophan + D-Glyceraldehyde 3-phosphate + H2O (R02722, EC 4.2.1.20). Catalysed by tryptophan synthase alpha chain: Glaag_2910; tryptophan synthase beta chain: Glaag_2909.

Glyoxylate cycle (module M00012, complete in this genome)
Step 1: Acetyl-CoA + Oxaloacetate <=> Citrate. Citrate + CoA <=> Acetyl-CoA + H2O + Oxaloacetate (R00351, EC 2.3.3.1, 2.3.3.5). Catalysed by citrate synthase: Glaag_1777; 2-methylcitrate synthase: Glaag_2976.
Step 2: Citrate <=> cis-Aconitate. Citrate <=> cis-Aconitate + H2O (R01325, EC 4.2.1.3). Catalysed by aconitate hydratase: Glaag_3116; aconitate hydratase 2 / 2-methylisocitrate dehydratase: Glaag_0925.
Step 3: cis-Aconitate <=> Isocitrate. Isocitrate <=> cis-Aconitate + H2O (R01900, EC 4.2.1.3). Catalysed by aconitate hydratase: Glaag_3116; aconitate hydratase 2 / 2-methylisocitrate dehydratase: Glaag_0925.
Step 4: Isocitrate <=> Glyoxylate. Isocitrate <=> Succinate + Glyoxylate (R00479, EC 4.1.3.1). Catalysed by isocitrate/methylisocitrate lyase: Glaag_3189.
Step 5: Acetyl-CoA + Glyoxylate <=> (S)-Malate. (S)-Malate + CoA <=> Acetyl-CoA + H2O + Glyoxylate (R00472, EC 2.3.3.9). Catalysed by malate synthase: Glaag_3191.
Step 6: (S)-Malate <=> Oxaloacetate. (S)-Malate + NAD+ <=> Oxaloacetate + NADH + H+ (R00342, EC 1.1.1.37). Catalysed by malate dehydrogenase: Glaag_0615.

Threonine biosynthesis, aspartate => homoserine => threonine (module M00018, complete in this genome)
Step 1: L-Aspartate <=> 4-Phospho-L-aspartate. ATP + L-Aspartate <=> ADP + 4-Phospho-L-aspartate (R00480, EC 2.7.2.4). Catalysed by aspartate kinase: Glaag_0928; bifunctional aspartokinase / homoserine dehydrogenase 1: Glaag_3562.
Step 2: 4-Phospho-L-aspartate <=> L-Aspartate 4-semialdehyde. L-Aspartate 4-semialdehyde + Orthophosphate + NADP+ <=> 4-Phospho-L-aspartate + NADPH + H+ (R02291, EC 1.2.1.11). Catalysed by aspartate-semialdehyde dehydrogenase: Glaag_0987.
Step 3: L-Aspartate 4-semialdehyde <=> L-Homoserine. L-Homoserine + NAD+ <=> L-Aspartate 4-semialdehyde + NADH + H+ (R01773, EC 1.1.1.3). Catalysed by bifunctional aspartokinase / homoserine dehydrogenase 1: Glaag_3562. Alternatively: L-Homoserine + NADP+ <=> L-Aspartate 4-semialdehyde + NADPH + H+ (R01775, EC 1.1.1.3). Catalysed by bifunctional aspartokinase / homoserine dehydrogenase 1: Glaag_3562.
Step 4: L-Homoserine <=> O-Phospho-L-homoserine. ATP + L-Homoserine <=> ADP + O-Phospho-L-homoserine (R01771, EC 2.7.1.39). Catalysed by homoserine kinase: Glaag_3561.
Step 5: O-Phospho-L-homoserine <=> L-Threonine. O-Phospho-L-homoserine + H2O <=> L-Threonine + Orthophosphate (R01466, EC 4.2.3.1). Catalysed by threonine synthase: Glaag_3560.

Leucine biosynthesis, 2-oxoisovalerate => 2-oxoisocaproate (module M00432, complete in this genome)
Step 1: 3-Methyl-2-oxobutanoic acid + Acetyl-CoA <=> alpha-Isopropylmalate. alpha-Isopropylmalate + CoA <=> Acetyl-CoA + 3-Methyl-2-oxobutanoic acid + H2O (R01213, EC 2.3.3.13). Catalysed by 2-isopropylmalate synthase: Glaag_1085, Glaag_1488.
Step 2: alpha-Isopropylmalate <=> (2R,3S)-3-Isopropylmalate. alpha-Isopropylmalate <=> 2-Isopropylmaleate + H2O (R03968, EC 4.2.1.33). Catalysed by 3-isopropylmalate/(R)-2-methylmalate dehydratase large subunit: Glaag_1083, Glaag_1536; 3-isopropylmalate/(R)-2-methylmalate dehydratase small subunit: Glaag_1082, Glaag_1537. Then: (2R,3S)-3-Isopropylmalate <=> 2-Isopropylmaleate + H2O (R04001, EC 4.2.1.33). Catalysed by 3-isopropylmalate/(R)-2-methylmalate dehydratase large subunit: Glaag_1083, Glaag_1536; 3-isopropylmalate/(R)-2-methylmalate dehydratase small subunit: Glaag_1082, Glaag_1537.
Step 3: (2R,3S)-3-Isopropylmalate => 4-Methyl-2-oxopentanoate. (2R,3S)-3-Isopropylmalate + NAD+ <=> (2S)-2-Isopropyl-3-oxosuccinate + NADH + H+ (R04426, EC 1.1.1.85). Catalysed by 3-isopropylmalate dehydrogenase: Glaag_1084. Then: 4-Methyl-2-oxopentanoate + CO2 <=> (2S)-2-Isopropyl-3-oxosuccinate (R01652). Non-enzymatic.

dTDP-L-Rha biosynthesis, Glc-1P => dTDP-L-Rha (module M00793, complete in this genome)
Step 1: D-Glucose 1-phosphate <=> dTDP-glucose. dTTP + D-Glucose 1-phosphate <=> Diphosphate + dTDP-glucose (R02328, EC 2.7.7.24). Catalysed by glucose-1-phosphate thymidylyltransferase: Glaag_2136.
Step 2: dTDP-glucose <=> dTDP-4-oxo-6-deoxy-D-glucose. dTDP-glucose <=> dTDP-4-oxo-6-deoxy-D-glucose + H2O (R06513, EC 4.2.1.46). Catalysed by dTDP-glucose 4,6-dehydratase: Glaag_2135.
Step 3: dTDP-4-oxo-6-deoxy-D-glucose <=> dTDP-4-dehydro-beta-L-rhamnose (R06514, EC 5.1.3.13). Catalysed by dTDP-4-dehydrorhamnose 3,5-epimerase: Glaag_2137.
Step 4: dTDP-4-dehydro-beta-L-rhamnose <=> dTDP-L-rhamnose. dTDP-L-rhamnose + NADP+ <=> dTDP-4-dehydro-beta-L-rhamnose + NADPH + H+ (R02777, EC 1.1.1.133). Catalysed by dTDP-4-dehydrorhamnose reductase: Glaag_2138.

Cysteine biosynthesis, serine => cysteine (module M00021, complete in this genome)
Step 1: L-Serine <=> O-Acetyl-L-serine. L-Serine + Acetyl-CoA <=> O-Acetyl-L-serine + CoA (R00586, EC 2.3.1.30). Catalysed by serine O-acetyltransferase: Glaag_0207, Glaag_3168.
Step 2: O-Acetyl-L-serine + Hydrogen sulfide <=> L-Cysteine. O-Acetyl-L-serine + Hydrogen sulfide <=> L-Cysteine + Acetate (R00897, EC 2.5.1.47). Catalysed by cysteine synthase: Glaag_1869, Glaag_2593.

Photorespiration (module M00532, partly present)
Step 1: D-Ribulose 1,5-bisphosphate <=> 2-Phosphoglycolate + 3-Phospho-D-glycerate. Reaction R03140. No gene is listed for this step.
Step 2: 2-Phosphoglycolate <=> Glycolate. Reaction R01334. No gene is listed for this step.
Step 3: Glycolate + Oxygen <=> Glyoxylate + Hydrogen peroxide (R00475, EC 1.1.3.15). Catalysed by glycolate dehydrogenase FAD-linked subunit: Glaag_1534.
Step 4: Hydrogen peroxide <=> Oxygen. 2 Hydrogen peroxide <=> Oxygen + 2 H2O (R00009, EC 1.11.1.6). Catalysed by catalase: Glaag_0554, Glaag_0770, Glaag_3302.
Step 5: From the product of step 3: Glyoxylate + L-Glutamate <=> 2-Oxoglutarate + Glycine. Glycine + 2-Oxoglutarate <=> Glyoxylate + L-Glutamate (R00372, EC 2.6.1.44). Catalysed by alanine-glyoxylate transaminase / serine-glyoxylate transaminase / serine-pyruvate transaminase: Glaag_0124, Glaag_2225.
  Alternative to step 5: Glyoxylate => Glycine. L-Alanine + Glyoxylate <=> Pyruvate + Glycine (R00369, EC 2.6.1.44). Catalysed by alanine-glyoxylate transaminase / serine-glyoxylate transaminase / serine-pyruvate transaminase: Glaag_0124, Glaag_2225.
Step 6: Glycine <=> L-Serine. 5,10-Methylenetetrahydrofolate + Glycine + H2O <=> Tetrahydrofolate + L-Serine (R00945, EC 2.1.2.1). Catalysed by glycine hydroxymethyltransferase: Glaag_3099.
Step 7: L-Serine + Glyoxylate <=> Hydroxypyruvate + Glycine (R00588, EC 2.6.1.45). Catalysed by alanine-glyoxylate transaminase / serine-glyoxylate transaminase / serine-pyruvate transaminase: Glaag_0124, Glaag_2225.
Step 8: Hydroxypyruvate <=> D-Glycerate. D-Glycerate + NAD+ <=> Hydroxypyruvate + NADH + H+ (R01388, EC 1.1.1.81). Catalysed by glyoxylate/hydroxypyruvate reductase: Glaag_2946. Alternatively: D-Glycerate + NADP+ <=> Hydroxypyruvate + NADPH + H+ (R01392, EC 1.1.1.79, 1.1.1.81). Catalysed by glyoxylate/hydroxypyruvate reductase: Glaag_2946.
Step 9: D-Glycerate <=> 3-Phospho-D-glycerate. ATP + D-Glycerate <=> ADP + 3-Phospho-D-glycerate (R01514, EC 2.7.1.31). Catalysed by D-glycerate 3-kinase: Glaag_2104.
Step 10: From the product of step 7: Glycine <=> Ammonia. Glycine + Tetrahydrofolate + NAD+ <=> 5,10-Methylenetetrahydrofolate + Ammonia + CO2 + NADH + H+ (R01221, EC 1.4.1.27). Catalysed by glycine cleavage system P protein (glycine dehydrogenase): Glaag_3585; dihydrolipoyl dehydrogenase: Glaag_0998; glycine cleavage system T protein (aminomethyltransferase): Glaag_3587; glycine cleavage system H protein: Glaag_3586.

C5 isoprenoid biosynthesis, non-mevalonate pathway (module M00096, partly present)
Step 1: D-Glyceraldehyde 3-phosphate + Pyruvate <=> 1-Deoxy-D-xylulose 5-phosphate. Pyruvate + D-Glyceraldehyde 3-phosphate <=> 1-Deoxy-D-xylulose 5-phosphate + CO2 (R05636, EC 2.2.1.7). Catalysed by 1-deoxy-D-xylulose-5-phosphate synthase: Glaag_3081.
Step 2: 1-Deoxy-D-xylulose 5-phosphate <=> 2-C-Methyl-D-erythritol 4-phosphate. 2-C-Methyl-D-erythritol 4-phosphate + NADP+ <=> 1-Deoxy-D-xylulose 5-phosphate + NADPH + H+ (R05688, EC 1.1.1.267). Catalysed by 1-deoxy-D-xylulose-5-phosphate reductoisomerase: Glaag_3148.
Step 3: 2-C-Methyl-D-erythritol 4-phosphate <=> 4-(Cytidine 5'-diphospho)-2-C-methyl-D-erythritol. 2-C-Methyl-D-erythritol 4-phosphate + CTP <=> 4-(Cytidine 5'-diphospho)-2-C-methyl-D-erythritol + Diphosphate (R05633, EC 2.7.7.60). Catalysed by 2-C-methyl-D-erythritol 4-phosphate cytidylyltransferase: Glaag_3835.
Step 4: 4-(Cytidine 5'-diphospho)-2-C-methyl-D-erythritol <=> 2-Phospho-4-(cytidine 5'-diphospho)-2-C-methyl-D-erythritol. 4-(Cytidine 5'-diphospho)-2-C-methyl-D-erythritol + ATP <=> 2-Phospho-4-(cytidine 5'-diphospho)-2-C-methyl-D-erythritol + ADP (R05634, EC 2.7.1.148). Catalysed by 4-diphosphocytidyl-2-C-methyl-D-erythritol kinase: Glaag_1719.
Step 5: 2-Phospho-4-(cytidine 5'-diphospho)-2-C-methyl-D-erythritol <=> 2-C-Methyl-D-erythritol 2,4-cyclodiphosphate. 2-Phospho-4-(cytidine 5'-diphospho)-2-C-methyl-D-erythritol <=> 2-C-Methyl-D-erythritol 2,4-cyclodiphosphate + CMP (R05637, EC 4.6.1.12). Catalysed by 2-C-methyl-D-erythritol 2,4-cyclodiphosphate synthase: Glaag_3836.
Step 6: 2-C-Methyl-D-erythritol 2,4-cyclodiphosphate <=> 1-Hydroxy-2-methyl-2-butenyl 4-diphosphate. 2-C-Methyl-D-erythritol 2,4-cyclodiphosphate + 2 Reduced ferredoxin <=> 1-Hydroxy-2-methyl-2-butenyl 4-diphosphate + H2O + 2 Oxidized ferredoxin (R08689, EC 1.17.7.1). Catalysed by (E)-4-hydroxy-3-methylbut-2-enyl-diphosphate synthase: Glaag_1206. Alternatively: 1-Hydroxy-2-methyl-2-butenyl 4-diphosphate + H2O + Oxidized flavodoxin <=> 2-C-Methyl-D-erythritol 2,4-cyclodiphosphate + Reduced flavodoxin (R10859, EC 1.17.7.3). Catalysed by (E)-4-hydroxy-3-methylbut-2-enyl-diphosphate synthase: Glaag_1206.
Step 7: 1-Hydroxy-2-methyl-2-butenyl 4-diphosphate <=> Isopentenyl diphosphate. 1-Hydroxy-2-methyl-2-butenyl 4-diphosphate + 2 Reduced ferredoxin + 2 H+ <=> Isopentenyl diphosphate + 2 Oxidized ferredoxin + H2O (R05884, EC 1.17.7.4). Catalysed by 4-hydroxy-3-methylbut-2-en-1-yl diphosphate reductase: Glaag_1157.
Step 8: Isopentenyl diphosphate <=> Dimethylallyl diphosphate. Reaction R01123. No gene is listed for this step.

Lysine biosynthesis, DAP aminotransferase pathway, aspartate => lysine (module M00527, partly present)
Step 1: L-Aspartate <=> 4-Phospho-L-aspartate. Reaction R00480 (Glaag_0928, Glaag_3562), as in step 1 of module M00018.
Step 2: 4-Phospho-L-aspartate <=> L-Aspartate 4-semialdehyde. Reaction R02291 (Glaag_0987), as in step 2 of module M00018.
Step 3: L-Aspartate 4-semialdehyde <=> (2S,4S)-4-Hydroxy-2,3,4,5-tetrahydrodipicolinate. L-Aspartate 4-semialdehyde + Pyruvate <=> (2S,4S)-4-Hydroxy-2,3,4,5-tetrahydrodipicolinate + H2O (R10147, EC 4.3.3.7). Catalysed by 4-hydroxy-tetrahydrodipicolinate synthase: Glaag_2530.
Step 4: (2S,4S)-4-Hydroxy-2,3,4,5-tetrahydrodipicolinate <=> 2,3,4,5-Tetrahydrodipicolinate. 2,3,4,5-Tetrahydrodipicolinate + NAD+ + H2O <=> (2S,4S)-4-Hydroxy-2,3,4,5-tetrahydrodipicolinate + NADH + H+ (R04198, EC 1.17.1.8). Catalysed by 4-hydroxy-tetrahydrodipicolinate reductase: Glaag_2046. Alternatively: 2,3,4,5-Tetrahydrodipicolinate + NADP+ + H2O <=> (2S,4S)-4-Hydroxy-2,3,4,5-tetrahydrodipicolinate + NADPH + H+ (R04199, EC 1.17.1.8). Catalysed by 4-hydroxy-tetrahydrodipicolinate reductase: Glaag_2046.
